Glycine, serine, alanine, and threonine metabolism in Paeniclostridium sordellii VPI 9048
Subsystem of AGORA2 Paeniclostridium sordellii VPI 9048, a genome-scale metabolic model of Paeniclostridium sordellii VPI 9048, version 2.01. It holds 11 reactions and 11 genes.
Reactions are grouped by the subsystem they have in other AGORA2 strains.

- L-Aspartate 4-semialdehyde + Nicotinamide adenine dinucleotide phosphate + hydrogenphosphate ⇌ 4-Phospho-L-aspartate + proton + Nicotinamide adenine dinucleotide phosphate - reduced in the cytoplasm. aspartate-semialdehyde dehydrogenase (EC 1.2.1.11), encoded by Paeniclostridium_sordellii_VPI_9048__.RAST.CDS.1743.
- L-aspartate + ATP ⇌ 4-Phospho-L-aspartate + ADP in the cytoplasm. aspartate kinase (EC 2.7.2.4), encoded by Paeniclostridium_sordellii_VPI_9048__.RAST.CDS.1877.
- Water + O-Phospho-L-serine → hydrogenphosphate + L-serine in the cytoplasm. Phosphoserine Phosphatase (L-Serine) (EC 3.1.3.3), encoded by Paeniclostridium_sordellii_VPI_9048__.RAST.CDS.409.
- L-serine + 5,6,7,8-Tetrahydrofolate ⇌ Glycine + Water + 5,10-Methylenetetrahydrofolate in the cytoplasm. Glycine Hydroxymethyltransferase, Reversible (EC 2.1.2.1), encoded by Paeniclostridium_sordellii_VPI_9048__.RAST.CDS.720.
- Glycine + proton + Lipoylprotein → S-Aminomethyldihydrolipoylprotein + Carbon dioxide in the cytoplasm. glycine-cleavage complex (EC 1.4.4.2), encoded by Paeniclostridium_sordellii_VPI_9048__.RAST.CDS.1631 or Paeniclostridium_sordellii_VPI_9048__.RAST.CDS.1632.
- S-Aminomethyldihydrolipoylprotein + 5,6,7,8-Tetrahydrofolate → Dihydrolipolprotein + 5,10-Methylenetetrahydrofolate + Ammonium in the cytoplasm. glycine cleavage complex (EC 2.1.2.10), encoded by Paeniclostridium_sordellii_VPI_9048__.RAST.CDS.651 and unknown gene.
- Dihydrolipolprotein + Nicotinamide adenine dinucleotide → proton + Lipoylprotein + Nicotinamide adenine dinucleotide - reduced in the cytoplasm. glycine-cleavage complex (EC 1.8.1.4), encoded by Paeniclostridium_sordellii_VPI_9048__.RAST.CDS.645 or (unknown gene and Paeniclostridium_sordellii_VPI_9048__.RAST.CDS.651) or (Paeniclostridium_sordellii_VPI_9048__.RAST.CDS.1631 and Paeniclostridium_sordellii_VPI_9048__.RAST.CDS.1632 and Paeniclostridium_sordellii_VPI_9048__.RAST.CDS.651).
- Acetyl-CoA + Glycine ⇌ L-2-amino-3-oxobutanoic acid + Coenzyme A in the cytoplasm. glycine C-acetyltransferase (EC 2.3.1.29), encoded by Paeniclostridium_sordellii_VPI_9048__.RAST.CDS.3521.
- Nicotinamide adenine dinucleotide + L-threonine → L-2-amino-3-oxobutanoic acid + proton + Nicotinamide adenine dinucleotide - reduced in the cytoplasm. L-threonine dehydrogenase (EC 1.1.1.103), encoded by Paeniclostridium_sordellii_VPI_9048__.RAST.CDS.3522.
- L-threonine → 2-Oxobutanoate + Ammonium in the cytoplasm. L-Threonine Deaminase (EC 4.3.1.19), encoded by Paeniclostridium_sordellii_VPI_9048__.RAST.CDS.2104.
- 2-Oxobutanoate + Coenzyme A + Nicotinamide adenine dinucleotide → Carbon dioxide + Nicotinamide adenine dinucleotide - reduced + Propanoyl-CoA in the cytoplasm. 2-Oxobutanoate Dehydrogenase, Cytosolic, no gene assigned.

Genes: Paeniclostridium_sordellii_VPI_9048__.RAST.CDS.1743, Paeniclostridium_sordellii_VPI_9048__.RAST.CDS.1877, Paeniclostridium_sordellii_VPI_9048__.RAST.CDS.1631, Paeniclostridium_sordellii_VPI_9048__.RAST.CDS.1632, Paeniclostridium_sordellii_VPI_9048__.RAST.CDS.651, Paeniclostridium_sordellii_VPI_9048__.RAST.CDS.645, Paeniclostridium_sordellii_VPI_9048__.RAST.CDS.720, Paeniclostridium_sordellii_VPI_9048__.RAST.CDS.3521, Paeniclostridium_sordellii_VPI_9048__.RAST.CDS.409, Paeniclostridium_sordellii_VPI_9048__.RAST.CDS.3522, Paeniclostridium_sordellii_VPI_9048__.RAST.CDS.2104